One subsystem of 100 (emmaatlls/git_repository_emma), a genome-scale metabolic model of an organism or community that the file does not name: 36 reactions and 27 genes.
The model file names no subsystems; reactions are grouped by the subsystem or pathway that their identifiers have in BiGG, VMH, KEGG or MetaCyc, so a group may be only a fragment of its pathway.

1. Acetylglutamate kinase, EC 2.7.2.8
   N-Acetyl-L-glutamate + ATP => N-Acetyl-L-glutamyl 5-phosphate + ADP  (cytosol)
   Genes: DNMBOK_02420

2. N-acetyl-g-glutamyl-phosphate reductase, EC 1.2.1.38
   N-Acetyl-L-glutamate 5-semialdehyde + NADP+ + Phosphate <=> N-Acetyl-L-glutamyl 5-phosphate + H+ + NADPH  (cytosol)
   Genes: DNMBOK_02415

3. Acetylornithine deacetylase, EC 3.5.1.14, 3.5.1.16
   N2-Acetyl-L-ornithine + H2O => Acetate + Ornithine  (cytosol)
   Genes: DNMBOK_02421

4. Ornithine carbamoyltransferase, EC 2.1.3.3
   Carbamoyl phosphate + Ornithine <=> L-Citrulline + H+ + Phosphate  (cytosol)
   Genes: DNMBOK_02419

5. Argininosuccinate synthase, EC 6.3.4.5
   L-Aspartate + ATP + L-Citrulline => AMP + N(omega)-(L-Arginino)succinate + H+ + Diphosphate  (cytosol)
   Genes: DNMBOK_02414 or DNMBOK_02423

6. Argininosuccinate lyase, EC 4.3.2.1
   N(omega)-(L-Arginino)succinate <=> L-Arginine + Fumarate  (cytosol)
   Genes: DNMBOK_02423

7. Arginine decarboxylase, EC 4.1.1.19
   L-Arginine + H+ => Agmatine + CO2  (cytosol)
   Genes: DNMBOK_03132

8. Agmatinase, EC 3.5.3.11
   Agmatine + H2O => Putrescine + Urea  (cytosol)
   Genes: DNMBOK_04140

9. Putrescine acetyltransferase, EC 2.3.1.57
   Acetyl-CoA + Putrescine => N Acetylputrescine + CoA + H+  (cytosol)
   Genes: DNMBOK_00066 or DNMBOK_00401 or DNMBOK_00567

10. N acetylputrescine oxygen oxireductase  deaminating, EC 1.4.3.4
   N Acetylputrescine + H2O + O2 => Hydrogen peroxide + N4 Acetylaminobutanal + Ammonium  (cytosol)

11. N4 AcetylaminobutanalNAD oxidoreductase, EC 1.2.1.3
   H2O + N4 Acetylaminobutanal + NAD+ => 4 Acetamidobutanoate + 2 H+ + NADH  (cytosol)
   Genes: DNMBOK_00731 or DNMBOK_04177

12. Putrescine Transaminase, EC 2.6.1.29, 2.6.1.82
   2-Oxoglutarate + Putrescine => 4-Aminobutanal + L-Glutamate  (cytosol)
   Genes: DNMBOK_02264

13. Aminobutyraldehyde dehydrogenase, EC 1.2.1.-, 1.2.1.19, 1.2.1.3
   4-Aminobutanal + H2O + NAD+ => 4-Aminobutanoate + 2 H+ + NADH  (cytosol)
   Genes: DNMBOK_04177

14. Acetylornithine transaminase, EC 2.6.1.11
   N2-Acetyl-L-ornithine + 2-Oxoglutarate <=> N-Acetyl-L-glutamate 5-semialdehyde + L-Glutamate  (cytosol)
   Genes: DNMBOK_02264 or DNMBOK_02416

15. N-acetylornithine deacetylase
   N-Acetyl-L-glutamate 5-semialdehyde + H2O => Acetate + L-Glutamate 5-semialdehyde  (cytosol)
   Genes: DNMBOK_02421

16. L-glutamate 5-semialdehyde dehydratase (spontaneous)
   L-Glutamate 5-semialdehyde => 1-Pyrroline-5-carboxylate + H2O + H+  (cytosol)
   Genes: none (spontaneous)

17. 1-pyrroline-5-carboxylate dehydrogenase, EC 1.2.1.88, 1.5.1.12
   1-Pyrroline-5-carboxylate + 2 H2O + NAD+ => L-Glutamate + H+ + NADH  (cytosol)
   Genes: DNMBOK_01291

18. Glutamate 5-kinase, EC 2.7.2.11
   ATP + L-Glutamate => ADP + L-Glutamate 5-phosphate  (cytosol)
   Genes: DNMBOK_02418

19. Glutamate-5-semialdehyde dehydrogenase, EC 1.2.1.41
   L-Glutamate 5-phosphate + H+ + NADPH => L-Glutamate 5-semialdehyde + NADP+ + Phosphate  (cytosol)
   Genes: DNMBOK_02417

20. Ornithine transaminase, EC 2.6.1.13
   2-Oxoglutarate + Ornithine <=> L-Glutamate 5-semialdehyde + L-Glutamate  (cytosol)
   Genes: DNMBOK_02264 or DNMBOK_04107

21. Glutamate 5 semialdehyde dehydrogenase, EC 1.2.1.41
   L-Glutamate 5-phosphate + H+ + NADH => L-Glutamate 5-semialdehyde + NAD+ + Phosphate  (cytosol)
   Genes: DNMBOK_02417

22. Pyrroline-5-carboxylate reductase, EC 1.5.1.2
   1-Pyrroline-5-carboxylate + 2 H+ + NADPH => NADP+ + L-Proline  (cytosol)
   Genes: DNMBOK_00366

23. Pyrroline-5-carboxylate reductase(nadh), EC 1.5.1.2, 1.5.99.8
   1-Pyrroline-5-carboxylate + 2 H+ + NADH => NAD+ + L-Proline  (cytosol)
   Genes: DNMBOK_00366

24. Spermidine synthase, EC 2.5.1.16
   S-Adenosylmethioninamine + Putrescine => 5-Methylthioadenosine + H+ + Spermidine  (cytosol)
   Genes: DNMBOK_03142

25. 5  methylthioadenosine phosphorylase, EC 2.4.2.28
   5-Methylthioadenosine + Phosphate => 5-Methylthio-5-deoxy-D-ribose 1-phosphate + Adenine  (cytosol)

26. 5-methylthioribose-1-phosphate isomerase, EC 5.3.1.23
   5-Methylthio-5-deoxy-D-ribose 1-phosphate <=> 5-Methylthio-5-deoxy-D-ribulose 1-phosphate  (cytosol)

27. 5-Methylthio-5-deoxy-D-ribulose 1-phosphate dehydratase, EC 4.2.1.109
   5-Methylthio-5-deoxy-D-ribulose 1-phosphate => 2,3-diketo-5-methylthio-1-phosphopentane + H2O  (cytosol)

28. Glutathionylspermidine synthetase, EC 6.3.1.8, 6.3.1.9
   ATP + Reduced glutathione + Spermidine => ADP + Glutathionylspermidine + H+ + Phosphate  (cytosol)
   Genes: DNMBOK_01493

29. Glutathionylspermidine amidase, EC 3.5.1.-, 3.5.1.78
   Glutathionylspermidine + H2O => Reduced glutathione + Spermidine  (cytosol)
   Genes: DNMBOK_01493

30. Adenosylmethionine decarboxylase, EC 4.1.1.50
   S-Adenosyl-L-methionine + H+ => S-Adenosylmethioninamine + CO2  (cytosol)

31. Aminopeptidase (pro-gly)
   H2O + L-Prolinylglycine => Glycine + L-Proline  (cytosol)
   Genes: DNMBOK_02069 or DNMBOK_02411

32. Arginine decarboxylase, EC 4.1.1.19
   L-Arginine + H+ => Agmatine + CO2  (periplasm)
   Genes: DNMBOK_03132

33. Carbamoyl-phosphate synthase (glutamine-hydrolysing), EC 6.3.5.5
   2 ATP + L-Glutamine + H2O + Bicarbonate => 2 ADP + Carbamoyl phosphate + L-Glutamate + 2 H+ + Phosphate  (cytosol)
   Genes: DNMBOK_04683 or DNMBOK_05010 or (DNMBOK_04683 and DNMBOK_05010)

34. L hydroxyproline reductase  NADP, EC 1.5.1.12, 1.5.1.2
   L 1 Pyrroline 3 hydroxy 5 carboxylate + 2 H+ + NADPH <=> Trans 4 Hydroxy L proline + NADP+  (cytosol)

35. PY5CDHE
   L 1 Pyrroline 3 hydroxy 5 carboxylate + 2 H2O + NADP+ => L erythro 4 Hydroxyglutamate + H+ + NADPH  (cytosol)

36. L erythro 4 Hydroxyglutamate2 oxoglutarate aminotransferase, EC 2.6.1.23
   2-Oxoglutarate + L erythro 4 Hydroxyglutamate => 4 Hydroxy 2 oxoglutarate + L-Glutamate  (cytosol)
   Genes: DNMBOK_01287

Subsystem: Arginine and proline metabolism